AGORA2 Streptococcus agalactiae FSL S3 603: Glutathione metabolism
Organism: Streptococcus agalactiae FSL S3 603
5 reactions and 7 genes.

reaction | equation | compartment | EC | gene rule | PMID
Alanyl Aminopeptidase (Cys-Gly) | L-cysteinylglycine + H2O -> L-cysteine + Glycine | cytosol | 3.4.11.1, 3.4.11.2, 3.4.11.23, 3.4.13.-, 3.4.13.18 | (SAG0030_RS122645 or QOR44_RS04050 [WP_000631567.1]) or SAG0030_RS117840 or SAG0030_RS120020 | -
Gamma-Glutamylcysteine Synthetase | ATP + L-cysteine + L-glutamate -> ADP + gamma-L-Glutamyl-L-cysteine + H+ + phosphate | cytosol | 6.3.2.2 | SAG0030_RS115025 | -
Glutathione Synthetase | ATP + gamma-L-Glutamyl-L-cysteine + Glycine -> ADP + Reduced glutathione + H+ + phosphate | cytosol | 6.3.2.3 | SAG0030_RS115025 | -
glutathione disulfide reductase | 2 Reduced glutathione + NADP+ <-> Oxidized glutathione + H+ + NADPH | cytosol | 1.8.1.7 | SAG0030_RS115095 | -
trypanothione:hydroperoxide oxidoreductase | N1,N8-Bis(glutathionyl)spermidine + Hydroperoxide <-> H2O + ROH + Trypanothione disulfide | cytosol | - | ahpC [WP_000060538.1] | -

Genes: SAG0030_RS122645, QOR44_RS04050, SAG0030_RS117840, SAG0030_RS120020, SAG0030_RS115025, SAG0030_RS115095, ahpC